One subsystem of Ecoli2011-iJO1366 (ankueken/network_reduction_by_balanced_complexes), a genome-scale metabolic model of Escherichia coli str. K-12 substr. MG1655: 10 reactions and 8 genes.

1. Aminoacetone:oxygen oxidoreductase(deaminating)(flavin-containing), EC 1.4.3.21, 1.4.3.4, 1.4.3.6
   Aminoacetone + H2O + O2 → Hydrogen peroxide + Methylglyoxal + Ammonium  (cytoplasm)

2. aldose reductase (methylglyoxal), EC 1.1.1, 1.1.1.-
   H+ + Methylglyoxal + Nicotinamide adenine dinucleotide phosphate - reduced → Acetol + Nicotinamide adenine dinucleotide phosphate  (cytoplasm)
   Genes: dkgA [b3012] or dkgB [b0207] or yeaE [b1781] or gpr [b3001]

3. glyoxalase III, EC 4.2.1.130
   H2O + Methylglyoxal → H+ + D-Lactate  (cytoplasm)

4. D-Lactaldehyde:NAD+ 1-oxidoreductase, EC 1.1.1.21
   H+ + Methylglyoxal + Nicotinamide adenine dinucleotide - reduced → D-Lactaldehyde + Nicotinamide adenine dinucleotide  (cytoplasm)
   Genes: gldA [b3945]

5. lacaldehyde reductase (R-propane-1,2-diol forming), EC 1.1.1.77
   H+ + D-Lactaldehyde + Nicotinamide adenine dinucleotide - reduced → (R)-Propane-1,2-diol + Nicotinamide adenine dinucleotide  (cytoplasm)

6. lacaldehyde reductase (R-propane-1,2-diol forming), EC 1.1.1.77
   (R)-Propane-1,2-diol + Nicotinamide adenine dinucleotide → H+ + D-Lactaldehyde + Nicotinamide adenine dinucleotide - reduced  (cytoplasm)

7. L-Lactaldehyde:NADP+ 1-oxidoreductase, EC 1.1.1.21
   H+ + Methylglyoxal + Nicotinamide adenine dinucleotide phosphate - reduced → L-Lactaldehyde + Nicotinamide adenine dinucleotide phosphate  (cytoplasm)

8. lactoylglutathione lyase, EC 4.4.1.5
   Reduced glutathione + Methylglyoxal → (R)-S-Lactoylglutathione  (cytoplasm)
   Genes: gloA [b1651]

9. hydroxyacylglutathione hydrolase, EC 3.1.2.6
   H2O + (R)-S-Lactoylglutathione → Reduced glutathione + H+ + D-Lactate  (cytoplasm)
   Genes: gloB [b0212]

10. methylglyoxal synthase, EC 4.2.3.3
   Dihydroxyacetone phosphate → Methylglyoxal + Phosphate  (cytoplasm)
   Genes: mgsA [b0963]

Genes: dkgA, dkgB, yeaE, gpr, gloB, gldA, gloA, mgsA

Subsystem: Methylglyoxal Metabolism